blankName (saracardoso/Metabolic_Models): Sphingolipid metabolism
Organism: Homo sapiens
120 reactions and 134 genes.

reaction | equation | compartment | EC | gene rule | PMID
MAR00738 | H+ + palmitoyl-CoA + serine -> 3-dehydrosphinganine + CO2 + CoA | cytosol | 2.3.1.50 | SPTLC1 and SPTLC2 and SPTLC3 | 17023427, 9363775, 17331073, 11242114, 10722674, 12704216, 1317856
MAR00741 | 3-dehydrosphinganine + H+ + NADPH -> NADP+ + sphinganine | cytosol | 1.1.1.102 | KDSR | 15328338, 1317856
MAR00744 | ATP + sphinganine -> ADP + H+ + sphinganine-1-phosphate | cytosol | 2.7.1.91 | SPHK2 or DBP or SPHK1 | 10947957, 10751414, 10802064, 11410609, 2061324
MAR00746 | H2O + sphinganine-1-phosphate -> Pi + sphinganine | cytosol | 3.1.3.4 | PLPP1 or LPIN2 or LPIN3 or LPIN1 or PLPP2 or PLPP3 | 12411432, 12815058, 7575445
MAR00750 | sphinganine + acyl-CoA pool -> CoA + dihydroceramide pool + H+ | cytosol | 2.3.1.24 | CERS4 or CERS5 or CERS2 or CERS3 or CERS6 or CERS1 | 16793762, 16100120, 18165233, 1317856, 9655376 Closed in the default model.
MAR00753 | dihydroceramide pool + H2O <-> sphinganine + fatty acid pool | cytosol | 3.5.1.23 | ACER3 or ASAH1 or ACER1 or ACER2 or ASAH2 | 12133002, 4475632, 5810070
MAR00754 | dihydroceramide pool + H+ + NADPH + O2 -> ceramide pool + 2 H2O + NADP+ | cytosol | 1.14.-.- | DEGS1 or DEGS2 | 11937514, 9188692, 16137923, 9312549, 9677340, 8449895, 10880336, 10722759, 11937514, 8449895, 11937514, 10722759, 11937514, 8449895, 10880336, 10722759, 10880336
MAR00736 | ceramide pool + PC-LD pool -> 1,2-diacylglycerol-LD-PC pool + SM pool | cytosol | 2.7.8.27 | SGMS2 or SGMS1 | 17449912, 14685263, 19233134, 4339164, 4817756, 17982138
MAR00795 | H2O + SM pool -> ceramide pool + H+ + phosphocholine | cytosol | 3.1.4.12 | SMPD3 or SMPD2 or SMPD4 or SMPD1 or ENPP7 | 10823942, 12885774, 37279 Closed in the default model.
MAR00758 | ceramide pool + CoA + H+ -> sphingosine + acyl-CoA pool | cytosol | 2.3.1.24 | CERS4 or CERS5 or CERS2 or CERS3 or CERS6 or CERS1 | 17713573, 1317856, 9655376
MAR00773 | ATP + sphingosine -> ADP + H+ + sphingosine-1-phosphate | cytosol | 2.7.1.91 | SPHK2 or DBP or SPHK1 | 10947957, 10751414, 10802064, 11410609, 2061324
MAR00775 | H2O + sphingosine-1-phosphate -> Pi + sphingosine | cytosol | 3.1.3.4 | PLPP1 or LPIN2 or LPIN3 or LPIN1 or PLPP2 or PLPP3 | 9705349 Closed in the default model.
MAR00779 | sphingosine-1-phosphate -> ethanolamine-phosphate + hexadecenal | cytosol | 4.1.2.27 | SGPL1 | 18558101, 11018465, 2061324, 5432798
MAR00748 | ethanolamine-phosphate + hexadecanal -> sphinganine-1-phosphate | cytosol | 4.1.2.27 | SGPL1 | 8558101, 11018465, 2061324, 5432798
MAR00781 | H+ + hexadecenal + NADPH -> hexadecanal + NADP+ | cytosol | 1.3.1.27 | - | -
MAR00760 | ATP + ceramide pool -> ADP + ceramide-1P pool + H+ | cytosol | 2.7.1.138 | CERK | 11956206
MAR00767 | ceramide-1P pool + H2O -> ceramide pool + Pi | cytosol | 3.1.3.4 | PLPP1 or LPIN2 or PLPPR2 or PLPPR4 or PLPPR3 or LPIN3 or LPIN1 or PLPP2 or PLPP5 or PLPP3 or PLPP4 | 8403799
MAR00761 | ceramide pool + UDP-glucose -> glucosylceramide pool + H+ + UDP | cytosol | 2.4.1.80 | UGCG | 10856719
MAR00762 | glucosylceramide pool + H2O -> ceramide pool + glucose | cytosol | 3.2.1.45 | GBA2 or GBA1 or GBA3 | 12133002, 4475632, 5810070
MAR08245 | H2O + SM pool -> sphingosylphosphorylcholine + fatty acid pool | cytosol | - | - | - Closed in the default model.
MAR08246 | H2O + sphingosylphosphorylcholine -> H+ + phosphocholine + sphingosine | cytosol | 3.1.4.12 | SMPD3 or SMPD2 or SMPD4 or SMPD1 or ENPP7 | - Closed in the default model.
MAR08219 | dihydroceramide pool + NADP+ -> ceramide pool + H+ + NADPH | cytosol | - | DEGS1 or DEGS2 | -
MAR08220 | dihydroceramide pool + FAD -> ceramide pool + FADH2 | cytosol | - | DEGS1 or DEGS2 | -
RE2675C | dihydroceramide pool + H+ + NADH + O2 -> ceramide pool + 2 H2O + NAD+ | cytosol | - | - | 10722759, 10880336, 11937514, 8449895 Closed in the default model.
MAR00763 | CDP-choline + ceramide pool -> CMP + H+ + SM pool | endoplasmic reticulum | 2.7.8.3 | - | 10856719, 13610834 Closed in the default model.
MAR00783 | H2O + sphingosine-1-phosphate -> Pi + sphingosine | extracellular | 3.1.3.4 | PLPP1 or PLPP2 or PLPP3 | 9705349
MAR08147 | glucosylceramide pool + UDP-galactose -> H+ + LacCer pool + UDP | Golgi apparatus | 2.4.1.- | B3GNT3 | - Closed in the default model.
MAR08148 | LacCer pool + UDP-galactose -> globotriaosylceramide + H+ + UDP | Golgi apparatus | 2.4.1.228 | A4GALT | -
MAR08149 | globotriaosylceramide + UDP-N-acetyl-D-galactosamine -> globoside + H+ + UDP | Golgi apparatus | 2.4.1.79 | B3GALNT1 | -
MAR08150 | globoside + UDP-galactose -> galactosylgloboside + H+ + UDP | Golgi apparatus | 2.4.1.- | B3GALT5 | -
MAR08151 | galactosylgloboside + UDP-N-acetylglucosamine -> glcnac-gal-globoside + H+ + UDP | Golgi apparatus | 2.4.1.- | B3GNT3 | - Closed in the default model.
MAR08152 | glcnac-gal-globoside + UDP-galactose -> gal-glcnac-gal-globoside + H+ + UDP | Golgi apparatus | 2.4.1.- | B3GNT3 | - Closed in the default model.
MAR08155 | CMP-N-acetylneuraminate + galactosylgloboside -> CMP + H+ + sialyl-galactosylgloboside | Golgi apparatus | 2.4.99.4 | ST3GAL1 or ST3GAL4 or ST3GAL2 | -
MAR08156 | CMP-N-acetylneuraminate + sialyl-galactosylgloboside -> CMP + H+ + sialyl(1,3)-sialyl(2,6)-galactosylgloboside | Golgi apparatus | 2.4.99.- | ST6GALNAC2 | - Closed in the default model.
MAR08159 | CMP-N-acetylneuraminate + sialyl-galactosylgloboside -> CMP + H+ + sialyl(2,3)-sialyl(2,6)-galactosylgloboside | Golgi apparatus | 2.4.99.- | ST6GALNAC2 | - Closed in the default model.
MAR08162 | CMP-N-acetylneuraminate + sialyl-galactosylgloboside -> CMP + disialylgalactosylgloboside + H+ | Golgi apparatus | 2.4.99.8 | ST8SIA1 | -
MAR08221 | galactosylgloboside + GDP-L-fucose -> fucosyl-galactosylgloboside + GDP + H+ | Golgi apparatus | 2.4.1.69 | FUT1 or FUT2 | - Closed in the default model.
MAR08194 | globoside + N-acetylgalactosamine -> beta-GalNAc-globoside + H2O | Golgi apparatus | 2.4.1.- | B3GNT3 | - Closed in the default model.
MAR08198 | globoside + UDP-N-acetyl-D-galactosamine -> alpha-GalNAc-globoside + H+ + UDP | Golgi apparatus | 2.4.1.88 | GBGT1 | - Closed in the default model.
MAR08249 | globotriaosylceramide + UDP-galactose -> galthcrm heparan sulfate + H+ + UDP | Golgi apparatus | 2.4.1.- | B3GNT3 | - Closed in the default model.
MAR08250 | galthcrm heparan sulfate + UDP-galactose -> galgalthcrm heparan sulfate + H+ + UDP | Golgi apparatus | 2.4.1.- | B3GNT3 | - Closed in the default model.
MAR08251 | galgalthcrm heparan sulfate + UDP-galactose -> galgalgalthcrm heparan sulfate + H+ + UDP | Golgi apparatus | 2.4.1.- | B3GNT3 | - Closed in the default model.
MAR08165 | LacCer pool + UDP-N-acetyl-D-galactosamine -> GA2 + H+ + UDP | Golgi apparatus | 2.4.1.92 | B4GALNT1 | - Closed in the default model.
MAR08166 | GA2 + UDP-galactose -> GA1 + H+ + UDP | Golgi apparatus | 2.4.1.62 | B3GALT4 | -
MAR08167 | CMP-N-acetylneuraminate + GA1 -> CMP + GM1b + H+ | Golgi apparatus | 2.4.99.4 | ST3GAL1 or ST3GAL4 or ST3GAL2 | -
MAR08168 | CMP-N-acetylneuraminate + GM1b -> CMP + GD1alpha + H+ | Golgi apparatus | 2.4.99.-, 2.4.99.7 | ST6GALNAC5 or ST6GALNAC4 or ST6GALNAC6 or ST6GALNAC3 | - Closed in the default model.
MAR08169 | CMP-N-acetylneuraminate + GD1alpha -> CMP + GT1aalpha + H+ | Golgi apparatus | 2.4.99.- | ST6GALNAC2 | - Closed in the default model.
MAR08170 | CMP-N-acetylneuraminate + GT1aalpha -> CMP + GQ1balpha + H+ | Golgi apparatus | 2.4.99.- | ST6GALNAC2 | - Closed in the default model.
MAR08171 | CMP-N-acetylneuraminate + GM1b -> CMP + GD1c + H+ | Golgi apparatus | 2.4.99.- | ST8SIA5 | 9199191
MAR08172 | CMP-N-acetylneuraminate + GA2 -> CMP + GM2alpha + H+ | Golgi apparatus | 2.4.99.- | ST6GALNAC2 | - Closed in the default model.
MAR08173 | GM2alpha + UDP-galactose -> GM1alpha + H+ + UDP | Golgi apparatus | 2.4.1.- | B3GNT3 | - Closed in the default model.
MAR08174 | CMP-N-acetylneuraminate + GM1alpha -> CMP + GD1beta + H+ | Golgi apparatus | 2.4.99.- | ST6GALNAC2 | - Closed in the default model.
MAR08184 | CMP-N-acetylneuraminate + LacCer pool -> CMP + GM3 + H+ | Golgi apparatus | 2.4.99.9 | ST3GAL5 | - Closed in the default model.
MAR08179 | CMP-N-acetylneuraminate + GM3 -> CMP + GD3 + H+ | Golgi apparatus | - | ST8SIA1 | - Closed in the default model.
MAR08180 | CMP-N-acetylneuraminate + GD3 -> CMP + GT3 + H+ | Golgi apparatus | 2.4.99.- | ST8SIA5 | 9199191
MAR08192 | GT3 + UDP-N-acetyl-D-galactosamine -> GT2 + H+ + UDP | Golgi apparatus | 2.4.1.92 | B4GALNT1 | - Closed in the default model.
MAR08187 | GT2 + UDP-galactose -> GT1c + H+ + UDP | Golgi apparatus | 2.4.1.62 | B3GALT4 | - Closed in the default model.
MAR08176 | CMP-N-acetylneuraminate + GT1c -> CMP + GQ1c + H+ | Golgi apparatus | 2.4.99.- | ST6GALNAC2 | - Closed in the default model.
MAR08177 | CMP-N-acetylneuraminate + GQ1c -> CMP + GP1c + H+ | Golgi apparatus | 2.4.99.- | ST8SIA5 | 1606358 Closed in the default model.
MAR08183 | CMP-N-acetylneuraminate + GQ1c -> CMP + GP1calpha + H+ | Golgi apparatus | 2.4.99.- | ST8SIA5 | - Closed in the default model.
MAR08228 | acetyl-CoA + GT3 -> 9-O-acetylated-GT3 + CoA | Golgi apparatus | - | SLC33A1 | -
MAR08191 | GD3 + UDP-N-acetyl-D-galactosamine -> GD2 + H+ + UDP | Golgi apparatus | 2.4.1.92 | B4GALNT1 | -
MAR08186 | GD2 + UDP-galactose -> GD1b + H+ + UDP | Golgi apparatus | 2.4.1.62 | B3GALT4 | -
MAR08189 | CMP-N-acetylneuraminate + GD1b -> CMP + GT1b + H+ | Golgi apparatus | 2.4.99.4 | ST3GAL1 or ST3GAL4 or ST3GAL2 | -
MAR08178 | CMP-N-acetylneuraminate + GT1b -> CMP + GQ1balpha + H+ | Golgi apparatus | 2.4.99.- | ST6GALNAC6 | - Closed in the default model.
MAR08181 | CMP-N-acetylneuraminate + GT1b -> CMP + GQ1b + H+ | Golgi apparatus | 2.4.99.- | ST8SIA5 | 9199191
MAR08226 | acetyl-CoA + GD3 -> 9-O-acetylated-GD3 + CoA | Golgi apparatus | - | SLC33A1 | -
MAR08190 | GM3 + UDP-N-acetyl-D-galactosamine -> GM2 + H+ + UDP | Golgi apparatus | 2.4.1.92 | B4GALNT1 | - Closed in the default model.
MAR08185 | GM2 + UDP-galactose -> GM1 + H+ + UDP | Golgi apparatus | 2.4.1.62 | B3GALT4 | -
MAR08188 | CMP-N-acetylneuraminate + GM1 -> CMP + GD1a + H+ | Golgi apparatus | 2.4.99.4 | ST3GAL1 or ST3GAL4 or ST3GAL2 | -
MAR08175 | CMP-N-acetylneuraminate + GD1a -> CMP + GT1aalpha + H+ | Golgi apparatus | 2.4.99.- | ST6GALNAC6 | - Closed in the default model.
MAR08182 | CMP-N-acetylneuraminate + GD1a -> CMP + GT1a + H+ | Golgi apparatus | 2.4.99.- | ST8SIA5 | 9199191 Closed in the default model.
MAR08197 | beta-GalNAc-globoside + H+ + UDP -> globoside + UDP-N-acetyl-D-galactosamine | lysosome | - | - | - Closed in the default model.
MAR08201 | alpha-GalNAc-globoside + H+ + UDP -> globoside + UDP-N-acetyl-D-galactosamine | lysosome | 3.2.1.49 | NAGA | - Closed in the default model.
MAR00786 | H2O + LacCer pool -> galactose + glucosylceramide pool | lysosome | 3.2.1.23 | LCT and GLB1L and GLB1 and TMPPE | -
MAR08206 | D-galactosyl-N-acylsphingosine + PAPS -> H+ + PAP + sulfatide galactocerebroside | Golgi apparatus | 2.8.2.11 | GAL3ST1 | -
MAR08209 | H2O + sulfatide galactocerebroside -> D-galactosyl-N-acylsphingosine + H+ + sulfate | lysosome | - | ARSA | -
MAR08210 | D-galactosyl-N-acylsphingosine + H2O -> ceramide pool + galactose | lysosome | 3.2.1.46 | GALC | - Closed in the default model.
MAR08211 | ceramide pool + H2O -> sphingosine + fatty acid pool | lysosome | - | ASAH1 | -
MAR08212 | digalactosylceramide + PAPS -> digalactosylceramidesulfate + H+ + PAP | Golgi apparatus | 2.8.2.11 | GAL3ST1 | -
MAR08217 | digalactosylceramide + H2O -> D-galactosyl-N-acylsphingosine + galactose | lysosome | 3.2.1.22 | GLA | -
MAR08224 | acetyl-CoA + GD3 -> 9-O-acetylated-GD3 + CoA | cytosol | - | SLC33A1 | -
MAR08227 | acetyl-CoA + GT3 -> 9-O-acetylated-GT3 + CoA | cytosol | - | SLC33A1 | -
MAR08233 | H2O + sphinganine-1-phosphate -> Pi + sphinganine | endoplasmic reticulum | 3.1.3.- | SGPP1 | - Closed in the default model.
MAR08235 | H2O + sphingosine-1-phosphate -> Pi + sphingosine | endoplasmic reticulum | 3.1.3.- | SGPP1 | - Closed in the default model.
MAR08238 | H2O + sphingosine-1-phosphate -> ethanolamine-phosphate + H+ + palmitate | endoplasmic reticulum | 4.1.2.27 | SGPL1 | -
MAR08248 | ceramide pool + UDP-glucose -> glucosylceramide pool + H+ + UDP | endoplasmic reticulum | 2.4.1.80 | UGCG | -
MAR00765 | glucosylceramide pool + UDP-galactose -> H+ + LacCer pool + UDP | endoplasmic reticulum | 2.4.1.- | GLT8D1 or B4GALT7 or PIGV or PIGB or POMGNT1 or B4GALT1 or UGGT2 or GALNTL5 or GALNT7 or B4GALT2 or A4GNT or B4GALT6 or PIGZ or GLT8D2 or B4GALT4 or GCNT7 or STT3A or UGGT1 or B4GALNT3 or PIGM or OGT or GBGT1 or B3GNT7 or B4GALT5 or B4GALT3 or B3GALT2 or B3GALNT2 or POGLUT1 or STT3B or B4GALNT2 or MGAT5B or B3GNT2 or B3GALT1 or FUT9 or POFUT3 or QTGAL or B3GNT4 or B3GNT5 or B3GNT8 or B3GNT3 or FUT7 or B4GALNT4 or B3GALT5 or B3GLCT or ALG1L1P or FUT4 or POFUT4 or B3GNT6 or GLT6D1 or MGAT4D or B3GNT9 or ALG1L2 | 10856719
Beta-1, 4 N-Acetylgalactosaminyltransferase | UDP-N-acetyl-D-galactosamine + Galactosyl Glucosyl Ceramide -> GA2 + H+ + UDP | Golgi apparatus | 2.4.1.92 | B4GALNT1 | 1601877, 8702839
Beta-Galactosidase, Lysosomal | H2O + Ganglioside Gm1 -> galactose + GM2 | lysosome | - | CTSA or GALNS or GLB1 or GM2A or PSAP or NEU1 | -
Hexosaminidase A, Lysosomal | GM2 + H2O -> GM3 + N-acetylgalactosamine | lysosome | - | HEXB and GM2A and HEXA | -
Sialidase, Lysosomal (Neu1) | GM3 + H2O -> N-acetylneuraminate + Galactosyl Glucosyl Ceramide | lysosome | - | CTSA and GALNS and GLB1 and NEU1 | - Closed in the default model.
Beta-Galactosidase, Lysosomal | H2O + GA1 -> galactose + GA2 | lysosome | - | CTSA or GALNS or GLB1 or GM2A or PSAP or NEU1 | -
Hexosaminidase A;Lysosomal Or Hexosaminidase B;Lysosomal | H2O + GA2 -> N-acetylgalactosamine + Galactosyl Glucosyl Ceramide | lysosome | - | (HEXB and GM2A and HEXA) or (HEXB and GM2A) | -
Beta-Galactosidase, Lysosomal | H2O + GD1b -> galactose + GD2 | lysosome | - | GLB1 | -
Hexosaminidase A, Lysosomal | H2O + GD2 -> N-acetylgalactosamine + GD3 | lysosome | - | HEXB and HEXA | -
Alpha-Galactosidase, Lysosomal | globotriaosylceramide + H2O -> galactose + Galactosyl Glucosyl Ceramide | lysosome | - | GLA and PSAP | -
Sialidase, Cytosol (Neu2) | GD1a + H2O -> N-acetylneuraminate + Ganglioside Gm1 | cytosol | - | NEU2 | - Closed in the default model.
Sialidase, Cytosol (Neu2) | H2O + Ganglioside Gm1 -> GA1 + N-acetylneuraminate | cytosol | - | NEU2 | -
Sialidase, Cytosol (Neu2) | GD1b + H2O -> N-acetylneuraminate + Ganglioside Gm1 | cytosol | - | NEU2 | -
Sialidase, Plasma Membrane (Neu3) | GD1c + H2O -> N-acetylneuraminate + GM1b | extracellular | - | - | -
Sialidase, Plasma Membrane (Neu3) | H2O + GM1b -> N-acetylneuraminate + GA1 | extracellular | - | NEU3 | -
Sialidase, Plasma Membrane (Neu3) | H2O + GD1a -> N-acetylneuraminate + Ganglioside Gm1 | extracellular | - | NEU3 | -
Sialidase, Plasma Membrane (Neu3) | GQ1b + H2O -> N-acetylneuraminate + GT1b | extracellular | - | NEU3 | -
Sialidase, Plasma Membrane (Neu3) | H2O + GT1b -> N-acetylneuraminate + GD1b | extracellular | - | NEU3 | -
Sialidase, Plasma Membrane (Neu3) | H2O + GD1b -> N-acetylneuraminate + Ganglioside Gm1 | extracellular | - | NEU3 | -
Sialidase, Plasma Membrane (Neu3) | H2O + GD2 -> GM2 + N-acetylneuraminate | extracellular | - | NEU3 | -
Hexosaminidase A, Plasma Membrane | H2O + GM2 -> N-acetylgalactosamine + GM3 | extracellular | - | HEXB and GM2A and HEXA | -
Sialidase, Plasma Membrane (Neu3) | H2O + GM3 -> N-acetylneuraminate + Galactosyl Glucosyl Ceramide | extracellular | - | NEU3 | -
Beta-Galactosidase, Plasma Membrane | H2O + Galactosyl Glucosyl Ceramide -> galactose + glucosylceramide pool | extracellular | - | GLB1 | -
MAR00766 | galactose + glucosylceramide pool -> H2O + LacCer pool | extracellular | 3.2.1.23 | LCT or GLB1L or GLB1 | 12133002, 4475632, 5810070 Closed in the default model.
Beta-Glucosidase, Plasma Membrane (Gba2) | glucosylceramide pool + H2O -> glucose + ceramide pool | extracellular | - | GBA2 | -
Ceramide Diffusion | ceramide pool [extracellular] -> ceramide pool [cytosol] | several | - | - | - Closed in the default model.
Sphingomyelin Synthase 2 | PC-LD pool + ceramide pool -> SM pool + 1,2-diacylglycerol-LD-PC pool | extracellular | - | SGMS2 | - Closed in the default model.
Alpha-N-Acetylneuraminate Alpha-2, 8-Sialyltransferase | GM3 + CMP-N-acetylneuraminate -> CMP + H+ + GD3 | extracellular | - | ST8SIA4 | - Closed in the default model.
Sialidase, Plasma Membrane (Neu3) | H2O + GD3 -> N-acetylneuraminate + GM3 | extracellular | - | NEU3 | -
MAR00735 | ceramide pool + PC-LD pool -> SM pool + 1,2-diacylglycerol-LD-PC pool | Golgi apparatus | 2.7.8.27 | SGMS2 or SGMS1 | 17449912, 14976195, 14685263, 4339164, 4817756
MAR08242 | H2O + SM pool -> ceramide pool + H+ + phosphocholine | Golgi apparatus | 3.1.4.12 | SMPD3 | - Closed in the default model.
Sphingomyelin Synthase | ceramide pool + PC-LD pool -> SM pool + 1,2-diacylglycerol-LD-PC pool | nucleus | - | - | - Closed in the default model.
Neutral Sphingomyelinase | H2O + SM pool -> H+ + ceramide pool + phosphocholine | nucleus | - | SMPD3 | - Closed in the default model.